Enterobacter_hormaechei (RamanLab/Metabolic-Modelling-of-the-ISS-Microbiome): Starch and sucrose metabolism
Organism: Enterobacter hormaechei
3 reactions.
The model file names no subsystems; reactions are grouped by the subsystem or pathway that their identifiers have in BiGG, VMH, KEGG or MetaCyc, so a group may be only a fragment of its pathway.

- 6-Phosphosucrose + UDP → UDP-glucose + D-fructose-6-phosphate in the cytosol. UDPglucose:D-fructose-6-phosphate 2-alpha-D-glucosyltransferase (EC 2.4.1.14), no gene assigned.
- D-Glucose + Maltotetraose → Amylotriose + Maltose in the cytosol. Amylomaltase (maltotriose) (EC 2.4.1.25, 3.2.1.20, 4.2.1.131, 2.4.1.8), no gene assigned.
- Amylotriose + H2O → D-Glucose + Maltose in the cytosol. Maltodextrin glucosidase (maltotriose) (EC 2.4.1.8, 3.2.1.20), no gene assigned.